# Cobalamin transport and metabolism - Elizabethkingia sp. JS20170427COW
KEGG pathway elt04980
Organism: Elizabethkingia sp. JS20170427COW (Prokaryotes > Bacteria > Bacteroidota > Elizabethkingia)
The steps and any description are KEGG's general ones. This genome's genes are matched to them by orthology.
Class: Organismal Systems > Digestive system

Interactions and regulation (reference wiring, genes placed by orthology)
FGE20_02340 [MMAB] activates Cob(II)alamin by binding.
Cobamide coenzyme activates scpA/FGE20_00625 [MUT].
Cobamide coenzyme binds meaB.
meaB binds scpA/FGE20_00625 [MUT].

Genes
FGE20_02340: cob(I)yrinic acid a,c-diamide adenosyltransferase [K00798; EC 2.5.1.17]
meaB (FGE20_05450): methylmalonyl Co-A mutase-associated GTPase MeaB [K07588; EC 3.6.5.-]
FGE20_00625: methylmalonyl-CoA mutase [K01847; EC 5.4.99.2]
scpA (FGE20_05435): methylmalonyl-CoA mutase [K01847; EC 5.4.99.2]
metH (FGE20_03380): methionine synthase [K00548; EC 2.1.1.13]
FGE20_03390: 5-methyltetrahydrofolate--homocysteine methyltransferase [K00548; EC 2.1.1.13]
